Pathway: Pyrimidine metabolism - Leptospira borgpetersenii JB197
KEGG pathway lbj00240
Organism: Leptospira borgpetersenii JB197 (Prokaryotes > Bacteria > Spirochaetota > Leptospira)
Projected from a reference pathway through KEGG orthologs, so not all of it need apply to this organism.
Class: Metabolism > Nucleotide metabolism

Pyrimidine ribonucleotide biosynthesis, UMP => UDP/UTP,CDP/CTP (module M00052, complete in this genome)
1) UMP <=> UDP. ATP + UMP <=> ADP + UDP (R00158, EC 2.7.4.22). Catalysed by uridylate kinase: pyrH (LBJ_0906).
2) UDP <=> UTP. ATP + UDP <=> ADP + UTP (R00156, EC 2.7.4.6). Catalysed by nucleoside-diphosphate kinase: ndk (LBJ_2883).
3) UTP => CTP. ATP + UTP + Ammonia <=> ADP + Orthophosphate + CTP (R00571, EC 6.3.4.2). Catalysed by CTP synthase: pyrG (LBJ_1451). Alternatively: ATP + UTP + L-Glutamine + H2O <=> ADP + Orthophosphate + CTP + L-Glutamate (R00573, EC 6.3.4.2). Catalysed by CTP synthase: pyrG.
4) CTP <=> CDP. ATP + CDP <=> ADP + CTP (R00570, EC 2.7.4.6). Catalysed by nucleoside-diphosphate kinase: ndk.

De novo pyrimidine biosynthesis, glutamine (+ PRPP) => UMP (module M00051, partly present)
1) L-Glutamine => Carbamoyl phosphate. 2 ATP + L-Glutamine + HCO3- + H2O <=> 2 ADP + Orthophosphate + L-Glutamate + Carbamoyl phosphate (R00575, EC 6.3.5.5). Catalysed by carbamoyl-phosphate synthase large subunit: carB (LBJ_0774); carbamoyl-phosphate synthase small subunit: carA (LBJ_2119).
2) Carbamoyl phosphate => N-Carbamoyl-L-aspartate. Carbamoyl phosphate + L-Aspartate <=> Orthophosphate + N-Carbamoyl-L-aspartate (R01397, EC 2.1.3.2). Catalysed by aspartate carbamoyltransferase catalytic subunit: pyrB (LBJ_0731).
3) N-Carbamoyl-L-aspartate <=> (S)-Dihydroorotate. (S)-Dihydroorotate + H2O <=> N-Carbamoyl-L-aspartate (R01993, EC 3.5.2.3). Catalysed by dihydroorotase: LBJ_2850.
4) (S)-Dihydroorotate <=> Orotate. (S)-Dihydroorotate + Quinone <=> Orotate + Hydroquinone (R01868, EC 1.3.5.2). Catalysed by dihydroorotate dehydrogenase: pyrD (LBJ_2928).
5) Orotate + 5-Phospho-alpha-D-ribose 1-diphosphate <=> Orotidine 5'-phosphate. Orotidine 5'-phosphate + Diphosphate <=> Orotate + 5-Phospho-alpha-D-ribose 1-diphosphate (R01870, EC 2.4.2.10). Catalysed by orotate phosphoribosyltransferase: pyrE (LBJ_2101).
6) Orotidine 5'-phosphate => UMP. Orotidine 5'-phosphate <=> UMP + CO2 (R00965, EC 4.1.1.23). Catalysed by orotidine-5'-phosphate decarboxylase: pyrF (LBJ_4227).

Pyrimidine deoxyribonucleotide biosynthesis, UDP => dTTP (module M00938, partly present)
1) UDP => dUDP. dUDP + Thioredoxin disulfide + H2O <=> Thioredoxin + UDP (R02018, EC 1.17.4.1). Catalysed by ribonucleoside-diphosphate reductase alpha chain: nrdA (LBJ_1270).
2) dUDP <=> dUTP. ATP + dUDP <=> ADP + dUTP (R02331, EC 2.7.4.6). Catalysed by nucleoside-diphosphate kinase: ndk.
3) dUTP => dUMP. dUTP + H2O <=> dUMP + Diphosphate (R02100, EC 3.6.1.23). Catalysed by dUTP diphosphatase: dut (LBJ_2235).
4) dUMP => dTMP. Reaction R02101 or R06613. No gene is listed for this step.
5) dTMP => dTDP. ATP + dTMP <=> ADP + dTDP (R02094, EC 2.7.4.9). Catalysed by dTMP kinase: tmk (LBJ_0758).
6) dTDP <=> dTTP. ATP + dTDP <=> ADP + dTTP (R02093, EC 2.7.4.6). Catalysed by nucleoside-diphosphate kinase: ndk.

Deoxyribonucleotide biosynthesis, ADP/GDP/CDP/UDP => dATP/dGTP/dCTP/dUTP (module M00053, partly present)
1) ADP => dADP. dADP + Thioredoxin disulfide + H2O <=> Thioredoxin + ADP (R02017, EC 1.17.4.1). Catalysed by ribonucleoside-diphosphate reductase alpha chain: nrdA.
2) dADP => dATP. ATP + dADP <=> ADP + dATP (R01137, EC 2.7.4.6). Catalysed by nucleoside-diphosphate kinase: ndk.
3) New starting compound: GDP => dGDP. dGDP + Thioredoxin disulfide + H2O <=> GDP + Thioredoxin (R02019, EC 1.17.4.1). Catalysed by ribonucleoside-diphosphate reductase alpha chain: nrdA.
4) dGDP => dGTP. ATP + dGDP <=> ADP + dGTP (R01857, EC 2.7.4.6). Catalysed by nucleoside-diphosphate kinase: ndk.
5) New starting compound: CDP => dCDP. dCDP + Thioredoxin disulfide + H2O <=> Thioredoxin + CDP (R02024, EC 1.17.4.1). Catalysed by ribonucleoside-diphosphate reductase alpha chain: nrdA.
6) dCDP <=> dCTP. ATP + dCDP <=> ADP + dCTP (R02326, EC 2.7.4.6). Catalysed by nucleoside-diphosphate kinase: ndk.
7) New starting compound: UDP => dUDP. Reaction R02018 (nrdA), as in step 1 of module M00938.
8) dUDP <=> dUTP. Reaction R02331 (ndk), as in step 2 of module M00938.

Further reactions
* UMP => Uridine. UMP + H2O <=> Uridine + Orthophosphate (R00963, EC 3.1.3.5). Catalysed by 5'/3'-nucleotidase: surE (LBJ_2481).
* Uridine <=> Uracil. Uridine + Orthophosphate <=> Uracil + alpha-D-Ribose 1-phosphate (R01876, EC 2.4.2.2). Catalysed by purine/pyrimidine-nucleoside phosphorylase: LBJ_2734.
* dUMP => dUDP. ATP + dUMP <=> ADP + dUDP (R02098, EC 2.7.4.9). Catalysed by dTMP kinase: tmk.
* dUMP => Deoxyuridine. dUMP + H2O <=> Deoxyuridine + Orthophosphate (R02102, EC 3.1.3.5). Catalysed by 5'/3'-nucleotidase: surE.
* dTMP => Thymidine. dTMP + H2O <=> Thymidine + Orthophosphate (R01569, EC 3.1.3.5). Catalysed by 5'/3'-nucleotidase: surE.
* Thymidine <=> Thymine + 2-Deoxy-D-ribose 1-phosphate. Thymidine + Orthophosphate <=> Thymine + 2-Deoxy-D-ribose 1-phosphate (R01570, EC 2.4.2.2). Catalysed by purine/pyrimidine-nucleoside phosphorylase: LBJ_2734.
* dTTP => dTMP. dTTP + H2O <=> dTMP + Diphosphate (R11323, EC 3.6.1.9, 3.6.1.-). Catalysed by nucleoside triphosphate diphosphatase: LBJ_0214; nucleoside triphosphate pyrophosphatase: LBJ_3012.
* UTP => UMP. UTP + H2O <=> UMP + Diphosphate (R00662, EC 3.6.1.9, 3.6.1.-). Catalysed by nucleoside triphosphate diphosphatase: LBJ_0214; nucleoside triphosphate pyrophosphatase: LBJ_3012.
* CTP => CMP. CTP + H2O <=> CMP + Diphosphate (R00515, EC 3.6.1.9, 3.6.1.-). Catalysed by nucleoside triphosphate diphosphatase: LBJ_0214; nucleoside triphosphate pyrophosphatase: LBJ_3012.
* Cytosine <=> Cytidine. Cytidine + Orthophosphate <=> Cytosine + alpha-D-Ribose 1-phosphate (R02296, EC 2.4.2.2). Catalysed by purine/pyrimidine-nucleoside phosphorylase: LBJ_2734.
* CMP => Cytidine. CMP + H2O <=> Cytidine + Orthophosphate (R00511, EC 3.1.3.5). Catalysed by 5'/3'-nucleotidase: surE.
* CMP <=> CDP. ATP + CMP <=> ADP + CDP (R00512, EC 2.7.4.25). Catalysed by CMP/dCMP kinase: cmk (LBJ_0935).
* dCMP => Deoxycytidine. dCMP + H2O <=> Deoxycytidine + Orthophosphate (R01664, EC 3.1.3.5). Catalysed by 5'/3'-nucleotidase: surE.
* dCMP <=> dCDP. ATP + dCMP <=> ADP + dCDP (R01665, EC 2.7.4.25). Catalysed by CMP/dCMP kinase: cmk.
* 2'-Deoxy-5-hydroxymethylcytidine-5'-diphosphate => 2'-Deoxy-5-hydroxymethylcytidine-5'-triphosphate. 2'-Deoxy-5-hydroxymethylcytidine-5'-diphosphate + ATP <=> 2'-Deoxy-5-hydroxymethylcytidine-5'-triphosphate + ADP (R00139, EC 2.7.4.6). Catalysed by nucleoside-diphosphate kinase: ndk.
* dCTP => dUTP. dCTP + H2O <=> dUTP + Ammonia (R02325, EC 3.5.4.13). Catalysed by dCTP deaminase: dcd (LBJ_0062).
* 3'-UMP => Uridine. 3'-UMP + H2O <=> Uridine + Orthophosphate (R01877, EC 3.1.3.6). Catalysed by 5'/3'-nucleotidase: surE.
* 3'-CMP => Cytidine. 3'-CMP + H2O <=> Cytidine + Orthophosphate (R02370, EC 3.1.3.6). Catalysed by 5'/3'-nucleotidase: surE.

Compounds on the reference map, across all species
UDP; DNA; RNA; CMP; CTP; L-Glutamine; UTP; Urea; beta-Alanine; UMP; Uracil; CDP; 5-Phospho-alpha-D-ribose 1-diphosphate; Carbamoyl phosphate; Thymine; Thymidine; 3-Oxopropanoate; dCMP; Orotate; Uridine; (S)-Dihydroorotate; dTDP; dTMP; dUMP; Cytosine; Malonate; 5,6-Dihydrouracil; N-Carbamoyl-L-aspartate; dCTP; dTTP; dUTP; Cytidine; Deoxyuridine; 2-Deoxy-D-ribose 1-phosphate; dCDP; Barbiturate; Deoxycytidine; 3',5'-Cyclic CMP; 3-Hydroxypropanoate; Orotidine 5'-phosphate; Pseudouridine 5'-phosphate; (R)-3-Amino-2-methylpropanoate; dUDP; 3'-UMP; Carbamate; Pseudouridine; Methylmalonate; 2',3'-Cyclic CMP; 2',3'-Cyclic UMP; 5-Methylcytosine; 3-Ureidopropionate; 5-Hydroxymethyldeoxycytidylate; 5-Methylbarbiturate; 3'-CMP; P1,P4-Bis(5'-uridyl) tetraphosphate; 2'-Deoxy-5-hydroxymethylcytidine-5'-diphosphate; 2'-Deoxy-5-hydroxymethylcytidine-5'-triphosphate; 3-Oxo-3-ureidopropanoate; (Z)-3-Ureidoacrylate peracid; (Z)-3-Peroxyaminoacrylate; Aminoacrylate; Ureidoacrylate; 3-Oxo-3-ureidoisobutyrate; (R)-5,6-Dihydrothymine; (R)-3-Ureidoisobutyrate; 3',5'-Cyclic UMP

Modules complete in this genome
* Pyrimidine ribonucleotide biosynthesis, UMP => UDP/UTP,CDP/CTP (M00052)

Related pathways
* Pentose phosphate pathway; Arginine biosynthesis; Alanine, aspartate and glutamate metabolism; Valine, leucine and isoleucine degradation; beta-Alanine metabolism
